NAD metabolism in Homo sapiens
Subsystem of reconA (resendislab/Modeling_Heterogeneity_Cancer_Metabolism_MICOM), a genome-scale metabolic model of Homo sapiens. It holds 5 reactions and 6 genes.

1. nicotinamide-nucleotide adenylyltransferase (NMNATn), EC 2.7.7.1
   ATP(4-) + H+ + NMN(-) => diphosphate(3-) + NAD(1-)  (nucleus)
   Genes: NMNAT1 [HGNC:17877]
   Evidence: PMID 11027696, 11248244, 12574164

2. nicotinamide-nucleotide adenylyltransferase (NMNATr)
   ATP(4-) + H+ + NMN(-) <=> NAD(1-) + diphosphate(3-)  (cytoplasm)
   Genes: NMNAT2 [HGNC:16789] or NMNAT3 [HGNC:20989]

3. Nicotinate D-ribonucleotide:pyrophosphate phosphoribosyltransferase Nicotinate and nicotinamide metabolism EC:2.4.2.11 (r0391)
   diphosphate(3-) + nicotinate D-ribonucleotide(2-) <=> H+ + 5-O-phosphonato-alpha-D-ribofuranosyl diphosphate(5-) + nicotinic acid  (cytoplasm)
   Genes: NAPRT [HGNC:30450] or QPRT [HGNC:9755]
   Evidence: PMID 17604275

4. nucleotide phosphatase (NP1), EC 3.4.2.1
   H+ + nicotinic acid + alpha-D-ribose 1-phosphate(2-) => phosphate + D-ribosylnicotinate  (cytoplasm)
   Genes: PNP [HGNC:7892]

5. Nicotinate D-ribonucleotide synthase (ATP) (NICRNS), EC 2.7.1.173
   ATP(4-) + D-ribosylnicotinate => ADP(3-) + H+ + nicotinate D-ribonucleotide(2-)  (cytoplasm)
   Note: no gene or enzyme name known (in kegg) but reaction has to take place. IT

Genes: NMNAT1, NMNAT2, NMNAT3, PNP, NAPRT, QPRT